IAI1 (PaulineGHG/aucomana): photorespiration
Organism: an organism or community that the file does not name
6 reactions and 12 genes.

1. glycerate kinase I (GLY3KIN-RXN)
   D-glycerate + ATP → H+ + 3-phospho-D-glycerate + ADP  (cytosol)
   Genes: (ECIAI1_3272) or (ECIAI1_0516)

2. D-Glycerate:NADP+ 2-oxidoreductase (GLYCERATE-DEHYDROGENASE-RXN)
   D-glycerate + NAD+ ⇌ H+ + hydroxypyruvate + NADH  (cytosol)
   Genes: ECIAI1_3718

3. serine hydroxymethyltransferase (GLYOHMETRANS-RXN)
   L-serine + a tetrahydrofolate ⇌ a 5,10-methylenetetrahydrofolate + glycine + H2O  (cytosol)
   Genes: ECIAI1_2604

4. aminomethyltransferase, tetrahydrofolate-dependent (GCVMULTI-RXN)
   glycine + a tetrahydrofolate + NAD+ ⇌ a 5,10-methylenetetrahydrofolate + ammonium + CO2 + NADH  (cytosol)
   Genes: (ECIAI1_3023) or (ECIAI1_3024) or (ECIAI1_3022)

5. putative phosphoglycolate phosphatase (GPH-RXN)
   H2O + 2-phosphoglycolate → glycolate + phosphate  (cytosol)
   Genes: (ECIAI1_3523) or (ECIAI1_2785) or (ECIAI1_1785)

6. (S)-2-Hydroxy-acid:oxygen 2-oxidoreductase (RXN-969)
   glycolate + dioxygen → glyoxylate + hydrogen peroxide  (cytosol)
   Genes: (ECIAI1_3121) or (ECIAI1_0303)

Genes: ECIAI1_3023, ECIAI1_3024, ECIAI1_3022, ECIAI1_3272, ECIAI1_0516, ECIAI1_3718, ECIAI1_2604, ECIAI1_3523, ECIAI1_2785, ECIAI1_1785, ECIAI1_3121, ECIAI1_0303